Nitrogen metabolism in Pseudomonas monteilii NBRC 103158 = DSM 14164
Subsystem of AGORA 1.03 Pseudomonas monteilii NBRC 103158 = DSM 14164, a genome-scale metabolic model of Pseudomonas monteilii NBRC 103158 = DSM 14164. It holds 5 reactions and 7 genes.

1. nitric oxide dioxygenase, EC 1.14.12.17
   Nicotinamide adenine dinucleotide - reduced + 2 Nitric oxide + 2 O2 -> proton + Nicotinamide adenine dinucleotide + 2 Nitrate  (cytosol)
   Genes: g.242449.CDS.1015 or g.242449.CDS.2380 or g.242449.CDS.1477

2. Nitrate reductase (Ubiquinol-8)
   2 proton [cytosol] + Nitrate [cytosol] + Ubiquinol-8 [cytosol] -> Water [cytosol] + 2 proton [extracellular space] + Nitrite [cytosol] + Ubiquinone-8 [cytosol]
   Genes: g.242449.CDS.1700

3. Nitrate reductase (Menaquinol-8)
   2 proton [cytosol] + Menaquinol 8 [cytosol] + Nitrate [cytosol] -> Water [cytosol] + 2 proton [extracellular space] + Menaquinone 8 [cytosol] + Nitrite [cytosol]
   Genes: (g.242449.CDS.3301 or g.242449.CDS.1056) or g.242449.CDS.1700

4. nitric oxide dioxygenase, EC 1.14.12.17
   Nicotinamide adenine dinucleotide phosphate - reduced + 2 Nitric oxide + 2 O2 -> proton + Nicotinamide adenine dinucleotide phosphate + 2 Nitrate  (cytosol)
   Genes: g.242449.CDS.1477 or g.242449.CDS.1015 or g.242449.CDS.2380

5. Ureidoglycolate hydrolase, EC 3.5.1.116, 3.5.3.19
   Water + 2 proton + (-)-Ureidoglycolate -> carbon dioxide + glyoxylate + 2 Ammonium  (cytosol)
   Genes: g.242449.CDS.3562